One carbon pool by folate in Lactiplantibacillus plantarum 2165
Subsystem of Lactobacillus plantarum 2165 (Tjmoutinho/Lactobacillus), a genome-scale metabolic model of Lactiplantibacillus plantarum 2165. It holds 11 reactions and 8 genes.
The model file names no subsystems; reactions are grouped by the subsystem or pathway that their identifiers have in BiGG, VMH, KEGG or MetaCyc, so a group may be only a fragment of its pathway.

1. 5-methyltetrahydrofolate:NADP+ oxidoreductase, EC 1.5.1.20
   NADP + 5-Methyltetrahydrofolate ⇌ NADPH + H+ + 5-10-Methylenetetrahydrofolate  (cytosol)
   Genes: 1385855_._3_._peg_._1357

2. 5,10-methylenetetrahydrofolate:NADP+ oxidoreductase, EC 1.5.1.5
   NADP + 5-10-Methylenetetrahydrofolate ⇌ NADPH + 5-10-Methenyltetrahydrofolate  (cytosol)
   Genes: 1385855_._3_._peg_._1677 and 1385855_._3_._peg_._1677

3. 5,10-Methenyltetrahydrofolate 5-hydrolase(decyclizing), EC 3.5.4.9
   H2O + 5-10-Methenyltetrahydrofolate ⇌ H+ + 10-Formyltetrahydrofolate  (cytosol)
   Genes: 1385855_._3_._peg_._629 or (1385855_._3_._peg_._1677 and 1385855_._3_._peg_._1677)

4. Formate:tetrahydrofolate ligase (ADP-forming), EC 6.3.4.3
   ATP + Formate + Tetrahydrofolate ⇌ ADP + Phosphate + 10-Formyltetrahydrofolate  (cytosol)
   Genes: 1385855_._3_._peg_._629

5. rxn03005, EC 2.1.2.2
   2 H+ + Tetrahydrofolate + N-Formyl-GAR ⇌ H2O + 5-10-Methenyltetrahydrofolate + GAR  (cytosol)
   Genes: 1385855_._3_._peg_._772

6. S-Aminomethyldihydrolipoylprotein:(6S)-tetrahydrofolate aminomethyltransferase (ammonia-forming), EC 2.1.2.10
   H2O + 5-10-Methenyltetrahydrofolate ⇌ H+ + 5-Formyltetrahydrofolate  (cytosol)
   Genes: 1385855_._3_._peg_._772

7. 5-Formyltetrahydrofolate:L-glutamate N-formiminotransferase, EC 2.1.2.5
   L-Glutamate + 5-Formyltetrahydrofolate ⇌ H+ + Tetrahydrofolate + N-Formyl-L-glutamate  (cytosol)
   Genes: 1385855_._3_._peg_._1696 or 1385855_._3_._peg_._1697

8. 5,6,7,8-Tetrahydrofolate:NADP+ oxidoreductase, EC 1.5.1.3
   NADP + Tetrahydrofolate ⇌ NADPH + H+ + Dihydrofolate  (cytosol)
   Genes: 1385855_._3_._peg_._476

9. Dihydrofolate:NADP+ oxidoreductase, EC 1.5.1.3
   NADP + Dihydrofolate ⇌ NADPH + H+ + Folate  (cytosol)
   Genes: 1385855_._3_._peg_._476

10. 5-Formyltetrahydrofolate cyclo-ligase (ADP-forming), EC 6.3.3.2
   ATP + 5-Formyltetrahydrofolate → ADP + Phosphate + 5-10-Methenyltetrahydrofolate  (cytosol)
   Genes: 1385855_._3_._peg_._431

11. 5-methyltetrahydrofolate:NAD+ oxidoreductase, EC 1.5.1.20
   NAD + 5-Methyltetrahydrofolate ⇌ NADH + H+ + 5-10-Methylenetetrahydrofolate  (cytosol)
   Genes: 1385855_._3_._peg_._1357

Genes: 1385855_._3_._peg_._1357, 1385855_._3_._peg_._1677, 1385855_._3_._peg_._1696, 1385855_._3_._peg_._1697, 1385855_._3_._peg_._629, 1385855_._3_._peg_._431, 1385855_._3_._peg_._772, 1385855_._3_._peg_._476